Arnold2014_WT_Cntl_Loopless (HAHerrmann/FluxSamplingCol0Fum2): pyrophosphate recycling
Organism: Arabidopsis thaliana
3 reactions and 9 genes.

1. inorganic PPiase (PPiase_h), EC 3.6.1.1
   H2O, water + Diphosphate, Pyrophosphate -> 2 Orthophosphate  (chloroplast)
   Genes: PPa6 [AT5G09650]

2. inorganic PPiase (PPIase_c), EC 3.6.1.1
   Diphosphate, Pyrophosphate + H2O, water -> H+, proton + 2 Orthophosphate  (cytosol)
   Genes: PPa3 [AT2G46860] or PPa1 [AT1G01050] or PPa4 [AT3G53620] or PPa2 [AT2G18230] Closed in the default model.

3. PPi-dep.  Phosphofructokinase (PPIF6PK_c), EC 2.7.1.90
   Diphosphate, Pyrophosphate + Fructose 6-phosphate <-> H+, proton + Orthophosphate + Fructose 1,6-bisphosphate  (cytosol)
   Genes: AT1G20950 or AT1G76550 or AT1G12000 or MEE51 [AT4G04040]